bin17.fa_assembly.RAST.mdl (vicru93/Community-scale-metabolic-modelling-in-AD): molybdenum cofactor biosynthesis
Organism: an organism or community that the file does not name
3 reactions and 6 genes.
The model file names no subsystems; reactions are grouped by the subsystem or pathway that their identifiers have in BiGG, VMH, KEGG or MetaCyc, so a group may be only a fragment of its pathway.

1. [c0] (rxn45996_c0), EC 4.6.1.17
   H2O + (8S)-3',8-cyclo-7,8-dihydroguanosine 5'-triphosphate <=> PPi + 8-amino-2,12,12-trihydroxy-4,4a,5a,6,9,10,11,11a,12,12a-decahydro-[1,3,2]dioxaphosphinino[4',5':5,6]pyrano[3,2-g]pteridine 2-oxide  (cytosol)
   Genes: bin17.fa_assembly.RAST.CDS.822 and bin17.fa_assembly.RAST.CDS.822_mRNA

2. ATP:molybdopterin adenylyltransferase (rxn16574_c0), EC 2.7.7.75
   ATP + Molybdopterin <=> PPi + 5'-O-{[({[(5aR,8R,9aR)-2-amino-4-oxo-6-sulfanyl-7-sulfido-3,5,5a,8,9a,10-hexahydro-4H-pyrano[3,2-g]pteridin-8-yl]methoxy}phosphinato)oxy]phosphinato}adenosine  (cytosol)
   Genes: bin17.fa_assembly.RAST.CDS.1615 and bin17.fa_assembly.RAST.CDS.1615_mRNA

3. adenylyl-molybdopterin:molybdate molybdate transferase (AMP-forming) (rxn16583_c0), EC 2.10.1.1
   H+ + Molybdate + 5'-O-{[({[(5aR,8R,9aR)-2-amino-4-oxo-6-sulfanyl-7-sulfido-3,5,5a,8,9a,10-hexahydro-4H-pyrano[3,2-g]pteridin-8-yl]methoxy}phosphinato)oxy]phosphinato}adenosine => H2O + AMP + Mo-molybdopterin  (cytosol)
   Genes: bin17.fa_assembly.RAST.CDS.1589 and bin17.fa_assembly.RAST.CDS.1589_mRNA

Genes: bin17.fa_assembly.RAST.CDS.822, bin17.fa_assembly.RAST.CDS.822_mRNA, bin17.fa_assembly.RAST.CDS.1589, bin17.fa_assembly.RAST.CDS.1589_mRNA, bin17.fa_assembly.RAST.CDS.1615, bin17.fa_assembly.RAST.CDS.1615_mRNA